KBase model GCF_000046705.1: genome-scale metabolic model of Bartonella henselae str. Houston-1

The model has 820 reactions, 817 metabolites and 415 genes. Metabolites by compartment: cytosol 766, extracellular space 51.
The model file names no subsystems; reactions are grouped by the subsystem or pathway that their identifiers have in BiGG, VMH, KEGG or MetaCyc, so a group may be only a fragment of its pathway.

Subsystems (reactions, genes):
- Reactions with no subsystem: 182, 142
- Glycerophospholipid metabolism: 91, 11
- Exchange and demand reactions: 52, 0
- Fatty acid biosynthesis: 29, 10
- Purine metabolism: 27, 21
- Pyrimidine metabolism: 26, 25
- Transport: 25, 20
- Porphyrin and chlorophyll metabolism: 21, 6
- Transport, Inner Membrane: 20, 16
- Lipopolysaccharide biosynthesis: 18, 8
- Glycolysis / Gluconeogenesis: 16, 16
- Glycine, serine and threonine metabolism: 15, 14
- Phenylalanine, tyrosine and tryptophan biosynthesis: 15, 9
- Arginine and proline metabolism: 14, 8
- Ubiquinone and other terpenoid-quinone biosynthesis: 14, 6
- Citrate cycle (TCA cycle): 12, 9
- Terpenoid backbone biosynthesis: 12, 4
- Pantothenate and CoA biosynthesis: 11, 8
- Alanine, aspartate and glutamate metabolism: 10, 6
- Lipopolysaccharide Biosynthesis / Recycling: 10, 0
- Riboflavin metabolism: 9, 5
- Folate biosynthesis: 9, 3
- Pentose phosphate pathway: 9, 9
- Nicotinate and nicotinamide metabolism: 9, 5
- Vitamin B6 metabolism: 8, 6
- Lysine biosynthesis: 8, 5
- Peptidoglycan biosynthesis: 7, 3
- Thiamine metabolism: 7, 6
- One carbon pool by folate: 6, 3
- Oxidative Phosphorylation: 5, 10
- Histidine metabolism: 5, 2
- Valine, leucine and isoleucine biosynthesis: 5, 2
- Streptomycin biosynthesis: 5, 1
- Pyruvate metabolism: 5, 5
- Amino sugar and nucleotide sugar metabolism: 5, 5
- Glutathione metabolism: 4, 6
- Valine, leucine and isoleucine degradation: 4, 2
- Inorganic Ion Transport and Metabolism: 4, 7
- Cysteine and methionine metabolism: 4, 2
- Glyoxylate and dicarboxylate metabolism: 4, 3
- Carotenoid biosynthesis: 3, 1
- Cofactor and Prosthetic Group Biosynthesis: 3, 4
- Propanoate metabolism: 3, 1
- D-Glutamine and D-glutamate metabolism: 3, 3
- Naphthalene degradation: 3, 1
- beta-Alanine metabolism: 3, 2
- Tryptophan metabolism: 3, 0
- glycerol-3-phosphate to cytochrome bo oxidase electron transfer: 2, 1
- Inositol phosphate metabolism: 2, 1
- Methane metabolism: 2, 2
- Carbon fixation in photosynthetic organisms: 2, 2
- superpathway of chorismate metabolism: 2, 1
- Citric Acid Cycle: 2, 4
- adenosylcobalamin biosynthesis II (aerobic): 2, 1
- D-Alanine metabolism: 2, 1
- Transport, extracellular: 2, 1
- Glycerolipid metabolism: 2, 2
- Lipid A-core biosynthesis (E. coli K-12): 2, 0
- superpathway of (Kdo)2-lipid A biosynthesis: 1, 1
- (aminomethyl)phosphonate degradation: 1, 1
- Polycyclic aromatic hydrocarbon degradation: 1, 1
- Transport, Vacuolar: 1, 0
- Purine and Pyrimidine Biosynthesis: 1, 1
- superpathway of phospholipid biosynthesis I (bacteria): 1, 2
- Peptidoglycan Metabolism: 1, 1
- Pentose and glucuronate interconversions: 1, 1
- superoxide radicals degradation: 1, 2
- Lysine degradation: 1, 0
- Nitrogen metabolism: 1, 1
- Dioxin degradation: 1, 1
- Oxidoreduction of electron transfer metabolites: 1, 14
- ATP biosynthesis: 1, 6
- aerobic respiration I (cytochrome c): 1, 4
- Carbon fixation pathways in prokaryotes: 1, 4
- superpathway of cytosolic glycolysis (plants), pyruvate dehydrogenase and TCA cycle: 1, 3
- Channel-type facilitator: 1, 2
- Nucleotide Metabolism: 1, 1
- Aminobenzoate degradation: 1, 1
- superpathway of histidine, purine, and pyrimidine biosynthesis: 1, 1
- Transport, Outer Membrane Porin: 1, 1
- pentose phosphate pathway (oxidative branch) I: 1, 1
- L-lysine biosynthesis I: 1, 0
- L-leucine degradation I: 1, 0
- long-chain fatty acid activation: 1, 0
- L-isoleucine degradation I: 1, 0
- Teichoic acid biosynthesis: 1, 0
- Valine, leucine, and isoleucine metabolism: 1, 0
- Fructose and mannose metabolism: 1, 0
- Lipids: 1, 0
- Threonine and Lysine Metabolism: 1, 0
- Fatty acid synthesis: 1, 0
- Sulfur metabolism: 1, 0
- Phenylalanine metabolism: 1, 0

Biomass reaction GramNegativeBiomass auto biomass: 35.5403 H2O + 40.1102 ATP + 0.00309647 NAD + 0.00309647 NADP + 0.00309647 CoA + 0.00309647 FAD + 0.00309647 Pyridoxal phosphate + 0.00309647 S-Adenosyl-L-methionine + 0.219088 L-Glutamate + 0.00309647 Heme + 0.00309647 Mn2+ + 0.50987 Glycine + 0.00309647 Zn2+ + 0.427934 L-Alanine + 0.135407 GTP + 0.285438 L-Lysine + 0.200831 L-Aspartate + 0.00309647 GSH + 0.00309647 Sulfate + 0.246697 L-Arginine + 0.0841036 CTP + 0.219088 L-Glutamine + 0.179456 L-Serine + 0.00309647 TPP + 0.00309647 Cu2+ + 0.127801 L-Methionine + 0.0908319 UTP + 0.00309647 Ca2+ + 0.0472019 L-Tryptophan + 0.154519 L-Phenylalanine + 0.120677 L-Tyrosine + 0.0761465 L-Cysteine + 0.00309647 Tetrahydrofolate + 0.00309647 Cl- + 0.375389 L-Leucine + 0.019804 dATP + 0.00309647 Putrescine + 0.0792636 L-Histidine + 0.184355 L-Proline + 0.200831 L-Asparagine + 0.00309647 Co2+ + 0.352233 L-Valine + 0.211073 L-Threonine + 0.00309647 Calomide + 0.00309647 10-Formyltetrahydrofolate + 0.00309647 K+ + 0.00309647 Riboflavin + 0.0122413 dGTP + 0.00309647 Mg + 0.00309647 Spermidine + 0.241799 L-Isoleucine + 0.00309647 5-Methyltetrahydrofolate + 0.0122413 dCTP + 0.019804 TTP + 0.00309647 Siroheme + 0.0250106 Bactoprenyl diphosphate + 0.00309647 Fe2+ + 0.00309647 fe3 + 0.00309647 ACP + 0.00309647 2-Demethylmenaquinone 8 + 0.0250106 core oligosaccharide lipid A + 0.00309647 Menaquinone 8 + 0.010648 phosphatidylethanolamine dioctadecanoyl + 0.010648 Phosphatidylglycerol dioctadecanoyl + 0.00309647 Ubiquinone-8 + 0.0250106 Peptidoglycan polymer (n subunits) + 0.010648 Diisoheptadecanoylphosphatidylethanolamine + 0.010648 Dianteisoheptadecanoylphosphatidylethanolamine + 0.010648 Diisoheptadecanoylphosphatidylglycerol + 0.010648 Dianteisoheptadecanoylphosphatidylglycerol + 0.010648 Stearoylcardiolipin (B. subtilis) + 0.010648 Isoheptadecanoylcardiolipin (B. subtilis) + 0.010648 Anteisoheptadecanoylcardiolipin (B. subtilis) + Protein biosynthesis + DNA replication + RNA transcription => 40 ADP + 39.9969 Phosphate + 0.484609 PPi + 40 H+ + 0.00309647 Dimethylbenzimidazole + 0.00309647 Cobinamide + Biomass + 0.00309647 apo-ACP + 0.0250106 Peptidoglycan polymer (n-1 subunits)